Lactobacillus plantarum strain Lp1612 (Tjmoutinho/Lactobacillus): Pentose phosphate pathway
Organism: Lactiplantibacillus plantarum
15 reactions and 21 genes.
The model file names no subsystems; reactions are grouped by the subsystem or pathway that their identifiers have in BiGG, VMH, KEGG or MetaCyc, so a group may be only a fragment of its pathway.

- NAD + beta-D-Glucose ⇌ NADH + H+ + Gluconolactone in the cytosol. beta-D-Glucose:NAD+ 1-oxoreductase (EC 1.1.1.118, 1.1.1.47), encoded by 1590_._181_._peg_._3128 or 1590_._181_._peg_._3128.
- NADP + beta-D-Glucose ⇌ NADPH + H+ + Gluconolactone in the cytosol. beta-D-Glucose:NADP+ 1-oxoreductase (EC 1.1.1.119, 1.1.1.47), encoded by 1590_._181_._peg_._3128 or 1590_._181_._peg_._3128.
- ATP + D-Ribose ⇌ ADP + H+ + ribose-5-phosphate in the cytosol. ATP:D-ribose 5-phosphotransferase (EC 2.7.1.15), encoded by 1590_._181_._peg_._498 or 1590_._181_._peg_._832.
- ATP + ribose-5-phosphate ⇌ AMP + H+ + PRPP in the cytosol. ATP:D-ribose-5-phosphate diphosphotransferase (EC 2.7.6.1), encoded by 1590_._181_._peg_._2422 or 1590_._181_._peg_._59.
- Glyceraldehyde3-phosphate + Sedoheptulose7-phosphate ⇌ ribose-5-phosphate + D-Xylulose5-phosphate in the cytosol. Sedoheptulose-7-phosphate:D-glyceraldehyde-3-phosphate glycolaldehyde transferase (EC 2.2.1.1), encoded by 1590_._181_._peg_._2017 or 1590_._181_._peg_._2955 or 1590_._181_._peg_._543.
- Ribose 1-phosphate ⇌ ribose-5-phosphate in the cytosol. D-Ribose 1,5-phosphomutase (EC 5.4.2.2, 5.4.2.7), encoded by 1590_._181_._peg_._424 or 1590_._181_._peg_._451.
- D-Ribulose5-phosphate ⇌ D-Xylulose5-phosphate in the cytosol. D-Ribulose-5-phosphate 3-epimerase (EC 5.1.3.1), encoded by 1590_._181_._peg_._1547 or 1590_._181_._peg_._892.
- Phosphate + D-Xylulose5-phosphate → H2O + Glyceraldehyde3-phosphate + Acetylphosphate in the cytosol. D-Xylulose 5-phosphate D-glyceraldehyde-3-phosphate-lyase (adding phosphate; acetyl-phosphate-forming) (EC 4.1.2.22, 4.1.2.9), encoded by 1590_._181_._peg_._2236 or 1590_._181_._peg_._531.
- Glyceraldehyde3-phosphate + Sedoheptulose7-phosphate ⇌ D-fructose-6-phosphate + D-Erythrose4-phosphate in the cytosol. sedoheptulose-7-phosphate:D-glyceraldehyde-3-phosphate glyceronetransferase (EC 2.2.1.2), encoded by 1590_._181_._peg_._542.
- ATP + 2-keto-3-deoxygluconate ⇌ ADP + H+ + 2-Keto-3-deoxy-6-phosphogluconate in the cytosol. ATP:2-dehydro-3-deoxy-D-gluconate 6-phosphotransferase (EC 2.7.1.178, 2.7.1.45), encoded by 1590_._181_._peg_._384.
- ADP + H+ + deoxyribose-5-phosphate ⇌ ATP + Thyminose in the cytosol. Deoxyribokinase (EC 2.7.1.15), encoded by 1590_._181_._peg_._498 or 1590_._181_._peg_._832.
- ATP + GLCN ⇌ ADP + H+ + 6-Phospho-D-gluconate in the cytosol. ATP:D-Gluconate 6-phosphotransferase (EC 2.7.1.12), encoded by 1590_._181_._peg_._1033 or 1590_._181_._peg_._1033.
- NADP + 6-Phospho-D-gluconate → NADPH + CO2 + D-Ribulose5-phosphate in the cytosol. 6-Phospho-D-gluconate:NADP+ 2-oxidoreductase (decarboxylating) (EC 1.1.1.351, 1.1.1.44), encoded by 1590_._181_._peg_._1034 or 1590_._181_._peg_._1620.
- NADP + beta-D-Glucose 6-phosphate ⇌ NADPH + H+ + 6-phospho-D-glucono-1-5-lactone in the cytosol. beta-D-Glucose-6-phosphate:NADP+ 1-oxoreductase (EC 1.1.1.49), encoded by 1590_._181_._peg_._2255.
- H2O + 6-phospho-D-glucono-1-5-lactone → H+ + 6-Phospho-D-gluconate in the cytosol. 6-Phospho-D-glucono-1,5-lactone lactonohydrolase (EC 3.1.1.31), encoded by 1590_._181_._peg_._2373.

Genes: 1590_._181_._peg_._3128, 1590_._181_._peg_._498, 1590_._181_._peg_._832, 1590_._181_._peg_._384, 1590_._181_._peg_._1547, 1590_._181_._peg_._892, 1590_._181_._peg_._2373, 1590_._181_._peg_._542, 1590_._181_._peg_._2422, 1590_._181_._peg_._59, 1590_._181_._peg_._1034, 1590_._181_._peg_._1620, 1590_._181_._peg_._2236, 1590_._181_._peg_._531, 1590_._181_._peg_._2017, 1590_._181_._peg_._2955, 1590_._181_._peg_._543, 1590_._181_._peg_._1033, 1590_._181_._peg_._2255, 1590_._181_._peg_._424, 1590_._181_._peg_._451